Nicotinate and nicotinamide metabolism in an organism or community that the file does not name
Subsystem of Model Exported from COBRA Toolbox (emilpaulitz/PCM), a genome-scale metabolic model of an organism or community that the file does not name. It holds 12 reactions and 2 genes.

- O2, oxygen + Aspartate → Hydrogen peroxide + iminoaspartate in the chloroplast. L-aspartate:oxygen oxidoreductase (EC 1.4.3.16), encoded by ATJea_5G22660.
- NAD+ + NADPH ⇌ NADH + NADP+ in the chloroplast. NADPH:NAD+ oxidoreductase (EC 1.6.1.1, 1.6.1.2, 1.6.1.3), no gene assigned.
- H2O, water + NAD+ → Adenosine 5-monophosphate + 2 H+, proton + Nicotinamide D-ribonucleotide in the chloroplast. NAD+ phosphohydrolase (EC 3.6.1.22, 3.6.1.9), encoded by At5g20070. Imported from aragem model, gpr from Uniprot
- H2O, water + H+, proton + Nicotinamide → Ammonia + Nicotinate in the chloroplast. nicotinamide amidohydrolase (EC 3.5.1.19), no gene assigned. Evidence and GPR from Uniprot or BRENDA
- H2O, water + Adenosine 5-triphosphate + 5-Phosphoribosyl 1-pyrophosphate + Nicotinate → Adenosine 5-diphosphate + Orthophosphate + Diphosphate, Pyrophosphate + H+, proton + Nicotinic acid ribonucleotide in the chloroplast. 5-phospho-alpha-D-ribose 1-diphosphate:nicotinate ligase (ADP, diphosphate-forming) (EC 6.3.4.21), no gene assigned. Evidence and GPR from Uniprot or BRENDA
- Adenosine 5-triphosphate + H+, proton + Nicotinamide D-ribonucleotide → NAD+ + Diphosphate, Pyrophosphate in the chloroplast. ATP:nicotinamide-nucleotide adenylyltransferase (EC 2.7.7.1, 2.7.7.18), no gene assigned. Evidence and GPR from Uniprot or BRENDA
- Adenosine 5-triphosphate + H+, proton + Nicotinic acid ribonucleotide → Diphosphate, Pyrophosphate + Deamino-NAD+ in the chloroplast. ATP:nicotinamide-nucleotide adenylyltransferase (EC 2.7.7.1, 2.7.7.18), no gene assigned. Evidence and GPR from Uniprot or BRENDA
- H2O, water + Deamino-NAD+ → Adenosine 5-monophosphate + 2 H+, proton + Nicotinic acid ribonucleotide in the chloroplast. deamino-NAD+ nucleotidohydrolase (EC 3.6.1.22, 3.6.1.9), encoded by At5g20070. Imported from aragem model, gpr from Uniprot
- Adenosine 5-triphosphate + Ammonia + Deamino-NAD+ → NAD+ + Diphosphate, Pyrophosphate + Adenosine 5-monophosphate + H+, proton in the chloroplast. deamido-NAD+:ammonia ligase (AMP-forming) (EC 6.3.1.5, 6.3.5.1), no gene assigned. Evidence and GPR from Uniprot or BRENDA
- H2O, water + Adenosine 5-triphosphate + Glutamine + Deamino-NAD+ → NAD+ + Diphosphate, Pyrophosphate + Adenosine 5-monophosphate + Glutamate + H+, proton in the chloroplast. deamido-NAD+:L-glutamine amido-ligase (AMP-forming) (EC 6.3.5.1), no gene assigned. Evidence and GPR from Uniprot or BRENDA
- H2O, water + NADP+ → NAD+ + Orthophosphate in the chloroplast. NADP+ 2'-phosphohydrolase (EC 3.1.3.108), no gene assigned. Evidence and GPR from Uniprot or BRENDA
- H2O, water + NAD+ + Succinate semialdehyde → NADH + H+, proton + Succinate in the chloroplast. succinate-semialdehyde:NAD+ oxidoreductase (EC 1.2.1.16, 1.2.1.24), no gene assigned. Evidence and GPR from Uniprot or BRENDA

Genes: ATJea_5G22660, At5g20070